# Fatty acid metabolism - Serratia plymuthica 4Rx13
KEGG pathway srl01212
Organism: Serratia plymuthica 4Rx13 (Prokaryotes > Bacteria > Enterobacteria > Serratia)
Projected from a reference pathway through KEGG orthologs, so not all of it need apply to this organism.
Class: Pathway map

[Fatty acid biosynthesis, elongation (module M00083, complete in this genome)]
Step 1: Acetyl-[acyl-carrier protein] + Malonyl-[acyl-carrier protein] => Acetoacetyl-[acp]. Acetyl-[acyl-carrier protein] + Malonyl-[acyl-carrier protein] <=> Acetoacetyl-[acp] + CO2 + Acyl-carrier protein (R04355, EC 2.3.1.179, 2.3.1.41). Catalysed by 3-oxoacyl-[acyl-carrier-protein] synthase I: fabF1 (SOD_c07560), fabB (SOD_c32820); 3-oxoacyl-[acyl-carrier-protein] synthase II: fabF2 (SOD_c07590), fabF4 (SOD_c16130), fabF (SOD_c17350).
Step 2: Acetoacetyl-[acp] => (3R)-3-Hydroxybutanoyl-[acyl-carrier protein]. (3R)-3-Hydroxybutanoyl-[acyl-carrier protein] + NADP+ <=> Acetoacetyl-[acp] + NADPH + H+ (R04533, EC 1.1.1.100). Catalysed by 3-oxoacyl-[acyl-carrier protein] reductase: fabG1 (SOD_c00820), ucpA (SOD_c04910), fabG3 (SOD_c07580), fabG4 (SOD_c17330), fabG5 (SOD_c36950), yjgI (SOD_c42470).
Step 3: (3R)-3-Hydroxybutanoyl-[acyl-carrier protein] => But-2-enoyl-[acyl-carrier protein]. (3R)-3-Hydroxybutanoyl-[acyl-carrier protein] <=> But-2-enoyl-[acyl-carrier protein] + H2O (R04428, EC 4.2.1.59). Catalysed by 3-hydroxyacyl-[acyl-carrier protein] dehydratase / trans-2-decenoyl-[acyl-carrier protein] isomerase: fabA (SOD_c16150); 3-hydroxyacyl-[acyl-carrier-protein] dehydratase: fabZ1 (SOD_c22180), fabZ (SOD_c37440).
Step 4: But-2-enoyl-[acyl-carrier protein] => Butyryl-[acp]. Butyryl-[acp] + NAD+ <=> But-2-enoyl-[acyl-carrier protein] + NADH + H+ (R04429, EC 1.3.1.9). Catalysed by enoyl-[acyl-carrier protein] reductase / trans-2-enoyl-CoA reductase (NAD+): SOD_c17890.
Step 5: Butyryl-[acp] + Malonyl-[acyl-carrier protein] => 3-Oxohexanoyl-[acp]. Butyryl-[acp] + Malonyl-[acyl-carrier protein] <=> 3-Oxohexanoyl-[acp] + CO2 + Acyl-carrier protein (R04952, EC 2.3.1.179, 2.3.1.41). Catalysed by 3-oxoacyl-[acyl-carrier-protein] synthase I: fabF1, fabB; 3-oxoacyl-[acyl-carrier-protein] synthase II: fabF2, fabF4, fabF.
Step 6: 3-Oxohexanoyl-[acp] => (3R)-3-Hydroxyhexanoyl-[acyl-carrier protein]. (3R)-3-Hydroxyhexanoyl-[acyl-carrier protein] + NADP+ <=> 3-Oxohexanoyl-[acp] + NADPH + H+ (R04953, EC 1.1.1.100). Catalysed by 3-oxoacyl-[acyl-carrier protein] reductase: fabG1, ucpA, fabG3, fabG4, fabG5, yjgI.
Step 7: (3R)-3-Hydroxyhexanoyl-[acyl-carrier protein] => trans-Hex-2-enoyl-[acp]. (3R)-3-Hydroxyhexanoyl-[acyl-carrier protein] <=> trans-Hex-2-enoyl-[acp] + H2O (R04954, EC 4.2.1.59). Catalysed by 3-hydroxyacyl-[acyl-carrier protein] dehydratase / trans-2-decenoyl-[acyl-carrier protein] isomerase: fabA; 3-hydroxyacyl-[acyl-carrier-protein] dehydratase: fabZ1, fabZ.
Step 8: trans-Hex-2-enoyl-[acp] => Hexanoyl-[acp]. Hexanoyl-[acp] + NAD+ <=> trans-Hex-2-enoyl-[acp] + NADH + H+ (R04955, EC 1.3.1.9). Catalysed by enoyl-[acyl-carrier protein] reductase / trans-2-enoyl-CoA reductase (NAD+): SOD_c17890.
Step 9: Hexanoyl-[acp] + Malonyl-[acyl-carrier protein] => 3-Oxooctanoyl-[acp]. Hexanoyl-[acp] + Malonyl-[acyl-carrier protein] <=> 3-Oxooctanoyl-[acp] + CO2 + Acyl-carrier protein (R04957, EC 2.3.1.179, 2.3.1.41). Catalysed by 3-oxoacyl-[acyl-carrier-protein] synthase I: fabF1, fabB; 3-oxoacyl-[acyl-carrier-protein] synthase II: fabF2, fabF4, fabF.
Step 10: 3-Oxooctanoyl-[acp] => (3R)-3-Hydroxyoctanoyl-[acyl-carrier protein]. (3R)-3-Hydroxyoctanoyl-[acyl-carrier protein] + NADP+ <=> 3-Oxooctanoyl-[acp] + NADPH + H+ (R04536, EC 1.1.1.100). Catalysed by 3-oxoacyl-[acyl-carrier protein] reductase: fabG1, ucpA, fabG3, fabG4, fabG5, yjgI.
Step 11: (3R)-3-Hydroxyoctanoyl-[acyl-carrier protein] => trans-Oct-2-enoyl-[acp]. (3R)-3-Hydroxyoctanoyl-[acyl-carrier protein] <=> trans-Oct-2-enoyl-[acp] + H2O (R04537, EC 4.2.1.59). Catalysed by 3-hydroxyacyl-[acyl-carrier protein] dehydratase / trans-2-decenoyl-[acyl-carrier protein] isomerase: fabA; 3-hydroxyacyl-[acyl-carrier-protein] dehydratase: fabZ1, fabZ.
Step 12: trans-Oct-2-enoyl-[acp] => Octanoyl-[acp]. Octanoyl-[acp] + NAD+ <=> trans-Oct-2-enoyl-[acp] + NADH + H+ (R04958, EC 1.3.1.9). Catalysed by enoyl-[acyl-carrier protein] reductase / trans-2-enoyl-CoA reductase (NAD+): SOD_c17890.
Step 13: Octanoyl-[acp] + Malonyl-[acyl-carrier protein] => 3-Oxodecanoyl-[acp]. Octanoyl-[acp] + Malonyl-[acyl-carrier protein] <=> 3-Oxodecanoyl-[acp] + CO2 + Acyl-carrier protein (R04960, EC 2.3.1.179, 2.3.1.41). Catalysed by 3-oxoacyl-[acyl-carrier-protein] synthase I: fabF1, fabB; 3-oxoacyl-[acyl-carrier-protein] synthase II: fabF2, fabF4, fabF.
Step 14: 3-Oxodecanoyl-[acp] => (3R)-3-Hydroxydecanoyl-[acyl-carrier protein]. (3R)-3-Hydroxydecanoyl-[acyl-carrier protein] + NADP+ <=> 3-Oxodecanoyl-[acp] + NADPH (R04534, EC 1.1.1.100). Catalysed by 3-oxoacyl-[acyl-carrier protein] reductase: fabG1, ucpA, fabG3, fabG4, fabG5, yjgI.
Step 15: (3R)-3-Hydroxydecanoyl-[acyl-carrier protein] => trans-Dec-2-enoyl-[acp]. (3R)-3-Hydroxydecanoyl-[acyl-carrier protein] <=> trans-Dec-2-enoyl-[acp] + H2O (R04535, EC 4.2.1.59). Catalysed by 3-hydroxyacyl-[acyl-carrier protein] dehydratase / trans-2-decenoyl-[acyl-carrier protein] isomerase: fabA; 3-hydroxyacyl-[acyl-carrier-protein] dehydratase: fabZ1, fabZ.
Step 16: trans-Dec-2-enoyl-[acp] => Decanoyl-[acp]. Decanoyl-[acp] + NAD+ <=> trans-Dec-2-enoyl-[acp] + NADH + H+ (R04961, EC 1.3.1.9). Catalysed by enoyl-[acyl-carrier protein] reductase / trans-2-enoyl-CoA reductase (NAD+): SOD_c17890.
Step 17: Decanoyl-[acp] + Malonyl-[acyl-carrier protein] => 3-Oxododecanoyl-[acp]. Decanoyl-[acp] + Malonyl-[acyl-carrier protein] <=> 3-Oxododecanoyl-[acp] + CO2 + Acyl-carrier protein (R04963, EC 2.3.1.179, 2.3.1.41). Catalysed by 3-oxoacyl-[acyl-carrier-protein] synthase I: fabF1, fabB; 3-oxoacyl-[acyl-carrier-protein] synthase II: fabF2, fabF4, fabF.
Step 18: 3-Oxododecanoyl-[acp] => (3R)-3-Hydroxydodecanoyl-[acyl-carrier protein]. (3R)-3-Hydroxydodecanoyl-[acyl-carrier protein] + NADP+ <=> 3-Oxododecanoyl-[acp] + NADPH + H+ (R04964, EC 1.1.1.100). Catalysed by 3-oxoacyl-[acyl-carrier protein] reductase: fabG1, ucpA, fabG3, fabG4, fabG5, yjgI.
Step 19: (3R)-3-Hydroxydodecanoyl-[acyl-carrier protein] => trans-Dodec-2-enoyl-[acp]. (3R)-3-Hydroxydodecanoyl-[acyl-carrier protein] <=> trans-Dodec-2-enoyl-[acp] + H2O (R04965, EC 4.2.1.59). Catalysed by 3-hydroxyacyl-[acyl-carrier protein] dehydratase / trans-2-decenoyl-[acyl-carrier protein] isomerase: fabA; 3-hydroxyacyl-[acyl-carrier-protein] dehydratase: fabZ1, fabZ.
Step 20: trans-Dodec-2-enoyl-[acp] => Dodecanoyl-[acyl-carrier protein]. Dodecanoyl-[acyl-carrier protein] + NAD+ <=> trans-Dodec-2-enoyl-[acp] + NADH + H+ (R04724, EC 1.3.1.9). Catalysed by enoyl-[acyl-carrier protein] reductase / trans-2-enoyl-CoA reductase (NAD+): SOD_c17890.
Step 21: Dodecanoyl-[acyl-carrier protein] + Malonyl-[acyl-carrier protein] => 3-Oxotetradecanoyl-[acp]. Dodecanoyl-[acyl-carrier protein] + Malonyl-[acyl-carrier protein] <=> 3-Oxotetradecanoyl-[acp] + CO2 + Acyl-carrier protein (R04726, EC 2.3.1.179, 2.3.1.41). Catalysed by 3-oxoacyl-[acyl-carrier-protein] synthase I: fabF1, fabB; 3-oxoacyl-[acyl-carrier-protein] synthase II: fabF2, fabF4, fabF.
Step 22: 3-Oxotetradecanoyl-[acp] => (3R)-3-Hydroxytetradecanoyl-[acyl-carrier protein]. (3R)-3-Hydroxytetradecanoyl-[acyl-carrier protein] + NADP+ <=> 3-Oxotetradecanoyl-[acp] + NADPH + H+ (R04566, EC 1.1.1.100). Catalysed by 3-oxoacyl-[acyl-carrier protein] reductase: fabG1, ucpA, fabG3, fabG4, fabG5, yjgI.
Step 23: (3R)-3-Hydroxytetradecanoyl-[acyl-carrier protein] => trans-Tetradec-2-enoyl-[acp]. (3R)-3-Hydroxytetradecanoyl-[acyl-carrier protein] <=> trans-Tetradec-2-enoyl-[acp] + H2O (R04568, EC 4.2.1.59). Catalysed by 3-hydroxyacyl-[acyl-carrier protein] dehydratase / trans-2-decenoyl-[acyl-carrier protein] isomerase: fabA; 3-hydroxyacyl-[acyl-carrier-protein] dehydratase: fabZ1, fabZ.
Step 24: trans-Tetradec-2-enoyl-[acp] => Tetradecanoyl-[acp]. Tetradecanoyl-[acp] + NAD+ <=> trans-Tetradec-2-enoyl-[acp] + NADH + H+ (R04966, EC 1.3.1.9). Catalysed by enoyl-[acyl-carrier protein] reductase / trans-2-enoyl-CoA reductase (NAD+): SOD_c17890.
Step 25: Tetradecanoyl-[acp] + Malonyl-[acyl-carrier protein] => 3-Oxohexadecanoyl-[acp]. Tetradecanoyl-[acp] + Malonyl-[acyl-carrier protein] <=> 3-Oxohexadecanoyl-[acp] + CO2 + Acyl-carrier protein (R04968, EC 2.3.1.179, 2.3.1.41). Catalysed by 3-oxoacyl-[acyl-carrier-protein] synthase I: fabF1, fabB; 3-oxoacyl-[acyl-carrier-protein] synthase II: fabF2, fabF4, fabF.
Step 26: 3-Oxohexadecanoyl-[acp] => (3R)-3-Hydroxypalmitoyl-[acyl-carrier protein]. (3R)-3-Hydroxypalmitoyl-[acyl-carrier protein] + NADP+ <=> 3-Oxohexadecanoyl-[acp] + NADPH + H+ (R04543, EC 1.1.1.100). Catalysed by 3-oxoacyl-[acyl-carrier protein] reductase: fabG1, ucpA, fabG3, fabG4, fabG5, yjgI.
Step 27: (3R)-3-Hydroxypalmitoyl-[acyl-carrier protein] => trans-Hexadec-2-enoyl-[acp]. (3R)-3-Hydroxypalmitoyl-[acyl-carrier protein] <=> trans-Hexadec-2-enoyl-[acp] + H2O (R04544, EC 4.2.1.59). Catalysed by 3-hydroxyacyl-[acyl-carrier protein] dehydratase / trans-2-decenoyl-[acyl-carrier protein] isomerase: fabA; 3-hydroxyacyl-[acyl-carrier-protein] dehydratase: fabZ1, fabZ.
Step 28: trans-Hexadec-2-enoyl-[acp] => Hexadecanoyl-[acp]. Hexadecanoyl-[acp] + NAD+ <=> trans-Hexadec-2-enoyl-[acp] + NADH + H+ (R04969, EC 1.3.1.9). Catalysed by enoyl-[acyl-carrier protein] reductase / trans-2-enoyl-CoA reductase (NAD+): SOD_c17890.

[beta-Oxidation (module M00087, complete in this genome)]
Step 1: Palmitoyl-CoA => trans-Hexadec-2-enoyl-CoA. Palmitoyl-CoA + FAD <=> trans-Hexadec-2-enoyl-CoA + FADH2 (R01279, EC 1.3.99.-). Catalysed by acyl-CoA dehydrogenase: fadE (SOD_c08030).
Step 2: trans-Hexadec-2-enoyl-CoA <=> (S)-3-Hydroxyhexadecanoyl-CoA. (S)-3-Hydroxyhexadecanoyl-CoA <=> trans-Hexadec-2-enoyl-CoA + H2O (R04738, EC 4.2.1.17). Catalysed by enoyl-CoA hydratase: paaF (SOD_c28800); 3-hydroxyacyl-CoA dehydrogenase / enoyl-CoA hydratase / 3-hydroxybutyryl-CoA epimerase: fadJ (SOD_c32920); 3-hydroxyacyl-CoA dehydrogenase / enoyl-CoA hydratase / 3-hydroxybutyryl-CoA epimerase / enoyl-CoA isomerase: fadB (SOD_c02120).
Step 3: (S)-3-Hydroxyhexadecanoyl-CoA <=> 3-Oxopalmitoyl-CoA. (S)-3-Hydroxyhexadecanoyl-CoA + NAD+ <=> 3-Oxopalmitoyl-CoA + NADH + H+ (R04737, EC 1.1.1.35). Catalysed by 3-hydroxyacyl-CoA dehydrogenase / enoyl-CoA hydratase / 3-hydroxybutyryl-CoA epimerase: fadJ; 3-hydroxyacyl-CoA dehydrogenase / enoyl-CoA hydratase / 3-hydroxybutyryl-CoA epimerase / enoyl-CoA isomerase: fadB.
Step 4: 3-Oxopalmitoyl-CoA <=> Tetradecanoyl-CoA + Acetyl-CoA. Tetradecanoyl-CoA + Acetyl-CoA <=> CoA + 3-Oxopalmitoyl-CoA (R03991, EC 2.3.1.16). Catalysed by acetyl-CoA acyltransferase: fadA (SOD_c02110), fadI (SOD_c32930).
Step 5: Tetradecanoyl-CoA => trans-Tetradec-2-enoyl-CoA. Tetradecanoyl-CoA + FAD <=> trans-Tetradec-2-enoyl-CoA + FADH2 (R03990, EC 1.3.99.-). Catalysed by acyl-CoA dehydrogenase: fadE.
Step 6: trans-Tetradec-2-enoyl-CoA <=> (S)-3-Hydroxytetradecanoyl-CoA. (S)-3-Hydroxytetradecanoyl-CoA <=> trans-Tetradec-2-enoyl-CoA + H2O (R04740, EC 4.2.1.17). Catalysed by enoyl-CoA hydratase: paaF; 3-hydroxyacyl-CoA dehydrogenase / enoyl-CoA hydratase / 3-hydroxybutyryl-CoA epimerase: fadJ; 3-hydroxyacyl-CoA dehydrogenase / enoyl-CoA hydratase / 3-hydroxybutyryl-CoA epimerase / enoyl-CoA isomerase: fadB.
Step 7: (S)-3-Hydroxytetradecanoyl-CoA <=> 3-Oxotetradecanoyl-CoA. (S)-3-Hydroxytetradecanoyl-CoA + NAD+ <=> 3-Oxotetradecanoyl-CoA + NADH (R04739, EC 1.1.1.35). Catalysed by 3-hydroxyacyl-CoA dehydrogenase / enoyl-CoA hydratase / 3-hydroxybutyryl-CoA epimerase: fadJ; 3-hydroxyacyl-CoA dehydrogenase / enoyl-CoA hydratase / 3-hydroxybutyryl-CoA epimerase / enoyl-CoA isomerase: fadB.
Step 8: 3-Oxotetradecanoyl-CoA <=> Lauroyl-CoA + Acetyl-CoA. Lauroyl-CoA + Acetyl-CoA <=> CoA + 3-Oxotetradecanoyl-CoA (R03858, EC 2.3.1.16). Catalysed by acetyl-CoA acyltransferase: fadA, fadI.
Step 9: Lauroyl-CoA => 2-trans-Dodecenoyl-CoA. Lauroyl-CoA + FAD <=> 2-trans-Dodecenoyl-CoA + FADH2 (R03857, EC 1.3.99.-). Catalysed by acyl-CoA dehydrogenase: fadE.
Step 10: 2-trans-Dodecenoyl-CoA <=> (S)-3-Hydroxydodecanoyl-CoA. (S)-3-Hydroxydodecanoyl-CoA <=> 2-trans-Dodecenoyl-CoA + H2O (R04170, EC 4.2.1.17). Catalysed by enoyl-CoA hydratase: paaF; 3-hydroxyacyl-CoA dehydrogenase / enoyl-CoA hydratase / 3-hydroxybutyryl-CoA epimerase: fadJ; 3-hydroxyacyl-CoA dehydrogenase / enoyl-CoA hydratase / 3-hydroxybutyryl-CoA epimerase / enoyl-CoA isomerase: fadB.
Step 11: (S)-3-Hydroxydodecanoyl-CoA <=> 3-Oxododecanoyl-CoA. (S)-3-Hydroxydodecanoyl-CoA + NAD+ <=> 3-Oxododecanoyl-CoA + NADH + H+ (R04741, EC 1.1.1.35). Catalysed by 3-hydroxyacyl-CoA dehydrogenase / enoyl-CoA hydratase / 3-hydroxybutyryl-CoA epimerase: fadJ; 3-hydroxyacyl-CoA dehydrogenase / enoyl-CoA hydratase / 3-hydroxybutyryl-CoA epimerase / enoyl-CoA isomerase: fadB.
Step 12: 3-Oxododecanoyl-CoA <=> Decanoyl-CoA + Acetyl-CoA. Decanoyl-CoA + Acetyl-CoA <=> CoA + 3-Oxododecanoyl-CoA (R04742, EC 2.3.1.16). Catalysed by acetyl-CoA acyltransferase: fadA, fadI.
Step 13: Decanoyl-CoA => trans-Dec-2-enoyl-CoA. Decanoyl-CoA + FAD <=> trans-Dec-2-enoyl-CoA + FADH2 (R04754, EC 1.3.99.-). Catalysed by acyl-CoA dehydrogenase: fadE.
Step 14: trans-Dec-2-enoyl-CoA <=> (S)-Hydroxydecanoyl-CoA. (S)-Hydroxydecanoyl-CoA <=> trans-Dec-2-enoyl-CoA + H2O (R04744, EC 4.2.1.17). Catalysed by enoyl-CoA hydratase: paaF; 3-hydroxyacyl-CoA dehydrogenase / enoyl-CoA hydratase / 3-hydroxybutyryl-CoA epimerase: fadJ; 3-hydroxyacyl-CoA dehydrogenase / enoyl-CoA hydratase / 3-hydroxybutyryl-CoA epimerase / enoyl-CoA isomerase: fadB.
Step 15: (S)-Hydroxydecanoyl-CoA <=> 3-Oxodecanoyl-CoA. Reaction R04743. No gene is listed for this step.
Step 16: 3-Oxodecanoyl-CoA <=> Octanoyl-CoA + Acetyl-CoA. Octanoyl-CoA + Acetyl-CoA <=> CoA + 3-Oxodecanoyl-CoA (R03778, EC 2.3.1.16). Catalysed by acetyl-CoA acyltransferase: fadA, fadI.
Step 17: Octanoyl-CoA => trans-Oct-2-enoyl-CoA. Octanoyl-CoA + FAD <=> trans-Oct-2-enoyl-CoA + FADH2 (R03777, EC 1.3.99.-). Catalysed by acyl-CoA dehydrogenase: fadE.
Step 18: trans-Oct-2-enoyl-CoA <=> (S)-3-Hydroxyoctanoyl-CoA. (S)-3-Hydroxyoctanoyl-CoA <=> trans-Oct-2-enoyl-CoA + H2O (R04746, EC 4.2.1.17). Catalysed by enoyl-CoA hydratase: paaF; 3-hydroxyacyl-CoA dehydrogenase / enoyl-CoA hydratase / 3-hydroxybutyryl-CoA epimerase: fadJ; 3-hydroxyacyl-CoA dehydrogenase / enoyl-CoA hydratase / 3-hydroxybutyryl-CoA epimerase / enoyl-CoA isomerase: fadB.
Step 19: (S)-3-Hydroxyoctanoyl-CoA <=> 3-Oxooctanoyl-CoA. (S)-3-Hydroxyoctanoyl-CoA + NAD+ <=> 3-Oxooctanoyl-CoA + NADH + H+ (R04745, EC 1.1.1.35). Catalysed by 3-hydroxyacyl-CoA dehydrogenase / enoyl-CoA hydratase / 3-hydroxybutyryl-CoA epimerase: fadJ; 3-hydroxyacyl-CoA dehydrogenase / enoyl-CoA hydratase / 3-hydroxybutyryl-CoA epimerase / enoyl-CoA isomerase: fadB.
Step 20: 3-Oxooctanoyl-CoA <=> Hexanoyl-CoA + Acetyl-CoA. Hexanoyl-CoA + Acetyl-CoA <=> CoA + 3-Oxooctanoyl-CoA (R04747, EC 2.3.1.16). Catalysed by acetyl-CoA acyltransferase: fadA, fadI.
Step 21: Hexanoyl-CoA => trans-Hex-2-enoyl-CoA. Hexanoyl-CoA + FAD <=> trans-Hex-2-enoyl-CoA + FADH2 (R04751, EC 1.3.99.-). Catalysed by acyl-CoA dehydrogenase: fadE.
Step 22: trans-Hex-2-enoyl-CoA <=> (S)-Hydroxyhexanoyl-CoA. (S)-Hydroxyhexanoyl-CoA <=> trans-Hex-2-enoyl-CoA + H2O (R04749, EC 4.2.1.17). Catalysed by enoyl-CoA hydratase: paaF; 3-hydroxyacyl-CoA dehydrogenase / enoyl-CoA hydratase / 3-hydroxybutyryl-CoA epimerase: fadJ; 3-hydroxyacyl-CoA dehydrogenase / enoyl-CoA hydratase / 3-hydroxybutyryl-CoA epimerase / enoyl-CoA isomerase: fadB.
Step 23: (S)-Hydroxyhexanoyl-CoA <=> 3-Oxohexanoyl-CoA. (S)-Hydroxyhexanoyl-CoA + NAD+ <=> 3-Oxohexanoyl-CoA + NADH + H+ (R04748, EC 1.1.1.35). Catalysed by 3-hydroxyacyl-CoA dehydrogenase / enoyl-CoA hydratase / 3-hydroxybutyryl-CoA epimerase: fadJ; 3-hydroxyacyl-CoA dehydrogenase / enoyl-CoA hydratase / 3-hydroxybutyryl-CoA epimerase / enoyl-CoA isomerase: fadB.
Step 24: 3-Oxohexanoyl-CoA <=> Butanoyl-CoA + Acetyl-CoA. Acetyl-CoA + Butanoyl-CoA <=> CoA + 3-Oxohexanoyl-CoA (R01177, EC 2.3.1.16). Catalysed by acetyl-CoA acyltransferase: fadA, fadI.
Step 25: Butanoyl-CoA <=> Crotonoyl-CoA. Butanoyl-CoA + FAD <=> FADH2 + Crotonoyl-CoA (R01175, EC 1.3.99.-). Catalysed by acyl-CoA dehydrogenase: fadE.
Step 26: Crotonoyl-CoA <=> (S)-3-Hydroxybutanoyl-CoA. (S)-3-Hydroxybutanoyl-CoA <=> Crotonoyl-CoA + H2O (R03026, EC 4.2.1.17). Catalysed by enoyl-CoA hydratase: paaF; 3-hydroxyacyl-CoA dehydrogenase / enoyl-CoA hydratase / 3-hydroxybutyryl-CoA epimerase: fadJ; 3-hydroxyacyl-CoA dehydrogenase / enoyl-CoA hydratase / 3-hydroxybutyryl-CoA epimerase / enoyl-CoA isomerase: fadB.
Step 27: (S)-3-Hydroxybutanoyl-CoA <=> Acetoacetyl-CoA. (S)-3-Hydroxybutanoyl-CoA + NAD+ <=> Acetoacetyl-CoA + NADH + H+ (R01975, EC 1.1.1.35). Catalysed by 3-hydroxyacyl-CoA dehydrogenase / enoyl-CoA hydratase / 3-hydroxybutyryl-CoA epimerase: fadJ; 3-hydroxyacyl-CoA dehydrogenase / enoyl-CoA hydratase / 3-hydroxybutyryl-CoA epimerase / enoyl-CoA isomerase: fadB.
Step 28: Acetoacetyl-CoA <=> Acetyl-CoA. 2 Acetyl-CoA <=> CoA + Acetoacetyl-CoA (R00238, EC 2.3.1.16). Catalysed by acetyl-CoA acyltransferase: fadA, fadI.

[Fatty acid biosynthesis, initiation (module M00082, complete in this genome)]
Step 1: Acetyl-CoA => Malonyl-CoA. ATP + Acetyl-CoA + HCO3- <=> ADP + Orthophosphate + Malonyl-CoA (R00742, EC 6.4.1.2). Catalysed by acetyl-CoA carboxylase, biotin carboxylase subunit: accC (SOD_c42210); acetyl-CoA carboxylase carboxyl transferase subunit alpha: accA (SOD_c37390); acetyl-CoA carboxylase carboxyl transferase subunit beta: accD (SOD_c32480); acetyl-CoA carboxylase biotin carboxyl carrier protein: accB (SOD_c42200).
Step 2: Malonyl-CoA => Malonyl-[acyl-carrier protein]. Malonyl-CoA + Acyl-carrier protein <=> CoA + Malonyl-[acyl-carrier protein] (R01626, EC 2.3.1.39). Catalysed by [acyl-carrier-protein] S-malonyltransferase: fabD (SOD_c17320).
Step 3: From the substrate of step 1: Acetyl-CoA => Acetyl-[acyl-carrier protein]. Reaction R01624. No gene is listed for this step.
Step 4: Acetyl-[acyl-carrier protein] + Malonyl-[acyl-carrier protein] => Acetoacetyl-[acp]. Reaction R04355 (fabF1, fabB, fabF2, fabF4, fabF), as in step 1 of module M00083.
- Alternative to steps 3-4: Acetyl-CoA + Malonyl-[acyl-carrier protein] => Acetoacetyl-[acp]. Acetyl-CoA + Malonyl-[acyl-carrier protein] <=> Acetoacetyl-[acp] + CoA + CO2 (R10707, EC 2.3.1.180). Catalysed by 3-oxoacyl-[acyl-carrier-protein] synthase III: fabH1 (SOD_c17310), fabH (SOD_c27060); acetoacetyl-[acyl-carrier protein] synthase: fabF3 (SOD_c10330).

[Further reactions]
- Hexadecanoic acid => Palmitoyl-CoA. ATP + Hexadecanoic acid + CoA <=> AMP + Palmitoyl-CoA + Diphosphate (R01280, EC 6.2.1.3). Catalysed by long-chain-fatty-acid---CoA ligase: SOD_c06130, fadD (SOD_c26010).
- Hexadecanoyl-[acp] => 3-Oxostearoyl-[acp]. Hexadecanoyl-[acp] + Malonyl-[acyl-carrier protein] <=> 3-Oxostearoyl-[acp] + Acyl-carrier protein + CO2 (R07762, EC 2.3.1.179, 2.3.1.41). Catalysed by 3-oxoacyl-[acyl-carrier-protein] synthase I: fabF1, fabB; 3-oxoacyl-[acyl-carrier-protein] synthase II: fabF2, fabF4, fabF.
- 3-Oxostearoyl-[acp] => (3R)-3-Hydroxyoctadecanoyl-[acyl-carrier protein]. 3-Oxostearoyl-[acp] + NADPH + H+ <=> (3R)-3-Hydroxyoctadecanoyl-[acyl-carrier protein] + NADP+ (R07763, EC 1.1.1.100). Catalysed by 3-oxoacyl-[acyl-carrier protein] reductase: fabG1, ucpA, fabG3, fabG4, fabG5, yjgI.
- (3R)-3-Hydroxyoctadecanoyl-[acyl-carrier protein] => (2E)-Octadecenoyl-[acp]. (3R)-3-Hydroxyoctadecanoyl-[acyl-carrier protein] <=> (2E)-Octadecenoyl-[acp] + H2O (R07764, EC 2.3.1.-, 4.2.1.-). Catalysed by 3-hydroxyacyl-[acyl-carrier-protein] dehydratase: fabZ1, fabZ.

[Modules complete in this genome]
- beta-Oxidation, acyl-CoA synthesis (M00086)
- Fatty acid biosynthesis, initiation (M00082)
- Fatty acid biosynthesis, elongation (M00083)
- beta-Oxidation (M00087)
